Transport in Saccharomyces cerevisiae S288C (part 9 of 50)
Subsystem of modelSCE_Insulin (edkerk/pcSecYeastSpecies), a genome-scale metabolic model of Saccharomyces cerevisiae S288C. It holds 9744 reactions and 290 genes.
The model file names no subsystems; reactions are grouped by the subsystem or pathway that their identifiers have in BiGG, VMH, KEGG or MetaCyc, so a group may be only a fragment of its pathway.

reaction | equation | compartment | EC | gene rule | PMID
r_4445: 3-Phospho-D-glycerate transport in/out via proton symport | H+ [extracellular] + 3-phosphonato-D-glycerate(3-) [extracellular] <-> H+ [cytoplasm] + 3-phosphonato-D-glycerate(3-) [cytoplasm] | several | - | - | -
r_4446: D-glucose 1-phosphate transport via diffusion | D-glucose 1-phosphate [extracellular] <-> D-glucose 1-phosphate [cytoplasm] | several | - | - | -
r_4447: carbamoyl phosphate nuclear transport via diffusion | carbamoyl phosphate [extracellular] <-> carbamoyl phosphate [cytoplasm] | several | - | - | -
r_4450: O-Phospho-L-serine transport in via proton symport | H+ [extracellular] + 3-phospho-serine [extracellular] <-> H+ [cytoplasm] + 3-phospho-serine [cytoplasm] | several | - | - | -
r_4451: GMP transport via proton symport | H+ [extracellular] + GMP [extracellular] <-> H+ [cytoplasm] + GMP [cytoplasm] | several | - | - | -
r_4452: myo-inositol phosphate transport via diffusion (extracellular to periplasm) | myo-inositol hexakisphosphate [extracellular] <-> myo-inositol hexakisphosphate [cytoplasm] | several | - | - | -
r_1849: inositol hexakisphosphate transport | myo-inositol hexakisphosphate [cytoplasm] <-> myo-inositol hexakisphosphate [nucleus] | several | - | - | -
r_4453: D-glucose 6-phosphate transport | D-glucose 6-phosphate [extracellular] <-> D-glucose 6-phosphate [cytoplasm] | several | - | - | -
r_4454: UMP transport | UMP [extracellular] <-> UMP [cytoplasm] | several | - | - | -
r_2089: UMP transport | UMP [cytoplasm] <-> UMP [nucleus] | several | - | - | -
r_4611: UMP transport | UMP [cytoplasm] <-> UMP [Golgi] | several | - | - | -
r_4616: UMP transport | UMP [cytoplasm] <-> UMP [endoplasmic reticulum] | several | - | - | -
r_4660: UMP transporting into mitochondrion | UMP [cytoplasm] -> UMP [mitochondrion] | several | - | - | -
r_1275: UTP transport | H+ [cytoplasm] + UTP [cytoplasm] + FMN [mitochondrion] + UMP [mitochondrion] -> H+ [mitochondrion] + UMP [cytoplasm] + FMN [cytoplasm] + UTP [mitochondrion] | several | - | RIM2 [YBR192W] | -
r_1276: UTP/UMP antiport | 2 H+ [cytoplasm] + UTP [cytoplasm] + UMP [mitochondrion] -> 2 H+ [mitochondrion] + UMP [cytoplasm] + UTP [mitochondrion] | several | - | RIM2 [YBR192W] | -
r_4456: Mannose 6-phosphate transport via diffusion (extracellular to periplasm) | D-mannose 6-phosphate [extracellular] <-> D-mannose 6-phosphate [cytoplasm] | several | - | - | -
r_4620: D-mannose 6-phosphate transport | D-mannose 6-phosphate [cytoplasm] <-> D-mannose 6-phosphate [vacuole] | several | - | - | -
r_4458: 6-Phospho-D-gluconate transport in/out via proton symport | H+ [extracellular] + 6-phospho-D-gluconate [extracellular] <-> H+ [cytoplasm] + 6-phospho-D-gluconate [cytoplasm] | several | - | - | -
r_4459: MAN1P transport in/out via proton symport | H+ [extracellular] + D-mannose 1-phosphate [extracellular] <-> H+ [cytoplasm] + D-mannose 1-phosphate [cytoplasm] | several | - | - | -
r_4460: Pyrophosphate transport in via proton symport | 2 H+ [extracellular] + diphosphate [extracellular] <-> 2 H+ [cytoplasm] + diphosphate [cytoplasm] | several | - | - | -
r_4461: Choline phosphate intracellular transport | choline phosphate [extracellular] <-> choline phosphate [cytoplasm] | several | - | - | -
r_4463: AMP transport in/out via proton symport | H+ [extracellular] + AMP [extracellular] <-> H+ [cytoplasm] + AMP [cytoplasm] | several | - | - | -
r_4464: 23cAMP transport via diffusion (extracellular to periplasm) | 2',3'-cyclic AMP [extracellular] <-> 2',3'-cyclic AMP [cytoplasm] | several | - | - | -
r_4465: Adenosine- 2'-Monophosphate transport in via proton symport | H+ [extracellular] + adenosine 2'-phosphate [extracellular] <-> H+ [cytoplasm] + adenosine 2'-phosphate [cytoplasm] | several | - | - | -
r_4466: CMP transport in/out via proton symport | H+ [extracellular] + CMP [extracellular] <-> H+ [cytoplasm] + CMP [cytoplasm] | several | - | - | -
r_4467: D-glucosamine transport via diffusion (extracellular to periplasm) | D-Glucosamine [extracellular] <-> D-Glucosamine [cytoplasm] | several | - | - | -
r_4470: Dihydroxyacetone transport via facilitated diffusion | glycerone [extracellular] <-> glycerone [cytoplasm] | several | - | - | -
r_4475: N-acetyl-L-glutamate transport | N-acetyl-L-glutamate [extracellular] <-> N-acetyl-L-glutamate [cytoplasm] | several | - | - | -
r_4476: N-acetyl-L-glutamate transport | N-acetyl-L-glutamate [cytoplasm] <-> N-acetyl-L-glutamate [mitochondrion] | several | - | - | -
r_4477: Lipoamide transport via proton symport | H+ [extracellular] + lipoamide [extracellular] <-> H+ [cytoplasm] + lipoamide [cytoplasm] | several | - | - | -
r_4478: L-methionine S-oxide transport via diffusion (extracellular) | L-Methionine S-oxide [extracellular] <-> L-Methionine S-oxide [cytoplasm] | several | - | - | -
r_4480: Cysteamine transport via proton antiport | H+ [extracellular] + cysteamine [extracellular] <-> H+ [cytoplasm] + cysteamine [cytoplasm] | several | - | - | -
r_4601: 3-(4-hydroxyphenyl)pyruvate transport | H+ [cytoplasm] + 3-(4-hydroxyphenyl)pyruvate [cytoplasm] <-> H+ [peroxisome] + 3-(4-hydroxyphenyl)pyruvate [peroxisome] | several | - | - | -
r_4603: ADP-ribose transport | ADP-ribose [cytoplasm] <-> ADP-ribose [nucleus] | several | - | - | -
r_4604: farnesyl diphosphate transport | farnesyl diphosphate [cytoplasm] <-> farnesyl diphosphate [lipid particle] | several | - | - | -
r_4607: phosphate transport | phosphate [cytoplasm] <-> phosphate [Golgi] | several | - | - | -
r_4608: propionyl-CoA transport | H2O [cytoplasm] + ATP [cytoplasm] + propionyl-CoA [cytoplasm] -> H+ [mitochondrion] + phosphate [mitochondrion] + propionyl-CoA [mitochondrion] + ADP [mitochondrion] | several | - | - | -
r_4609: UDP transport | UDP [cytoplasm] <-> UDP [Golgi] | several | - | - | -
r_4610: UDP transport | UDP [cytoplasm] <-> UDP [nucleus] | several | - | - | -
r_4612: TRX1 disulphide transport | TRX1 disulphide [cytoplasm] <-> TRX1 disulphide [nucleus] | several | - | - | -
r_4614: (R)-acetoin transport | (R)-acetoin [cytoplasm] + H+ [cytoplasm] <-> H+ [nucleus] + (R)-acetoin [nucleus] | several | - | - | -
r_4154_fwd: Probable diacetyl reductase [(R)-acetoin forming] 2 (EC 1.1.1.303) | NAD [nucleus] + (R)-acetoin [nucleus] -> H+ [cytoplasm] + diacetyl [nucleus] + NADH [nucleus] | several | - | BDH2 [YAL061W] | -
r_4154_rvs: Probable diacetyl reductase [(R)-acetoin forming] 2 (EC 1.1.1.303) | H+ [cytoplasm] + diacetyl [nucleus] + NADH [nucleus] -> NAD [nucleus] + (R)-acetoin [nucleus] | several | - | BDH2 [YAL061W] | -
r_4619: ATP transport | ATP [cytoplasm] + ADP [vacuole] <-> ADP [cytoplasm] + ATP [vacuole] | several | - | - | -
r_4621: O-acetyl-L-serine transport | O-acetyl-L-serine [cytoplasm] <-> O-acetyl-L-serine [mitochondrion] | several | - | - | -
r_4622: hydrogen sulfide transport | hydrogen sulfide [cytoplasm] <-> hydrogen sulfide [mitochondrion] | several | - | - | -
r_4623: L-cysteinylglycine transport | H+ [cytoplasm] + L-cysteinylglycine [cytoplasm] <-> H+ [mitochondrion] + L-cysteinylglycine [mitochondrion] | several | - | - | -
r_4624: ATP transport | ATP [cytoplasm] + ADP [endoplasmic reticulum membrane] <-> ADP [cytoplasm] + ATP [endoplasmic reticulum membrane] | several | - | - | -
r_4626: sulphite transport | sulphite [cytoplasm] <-> sulphite [mitochondrion] | several | - | - | -
r_4627: UDP-D-glucose transport | UDP-D-glucose [cytoplasm] <-> UDP-D-glucose [endoplasmic reticulum] | several | - | - | -
r_4628: UDP-N-acetyl-alpha-D-glucosamine transport | UDP-N-acetyl-alpha-D-glucosamine [cytoplasm] <-> UDP-N-acetyl-alpha-D-glucosamine [Golgi] | several | - | - | -
r_4339_rvs: UDP-N-acetylglucosamine transporter YEA4 | UDP-N-acetyl-alpha-D-glucosamine [Golgi] -> UDP-N-acetyl-alpha-D-glucosamine [endoplasmic reticulum] | several | - | YEA4 [YEL004W] | -
r_4339_fwd: UDP-N-acetylglucosamine transporter YEA4 | UDP-N-acetyl-alpha-D-glucosamine [endoplasmic reticulum] -> UDP-N-acetyl-alpha-D-glucosamine [Golgi] | several | - | YEA4 [YEL004W] | -
r_4634: SAM transporting into nucleus | NADPH [cytoplasm] -> NADPH [nucleus] | several | - | - | -
r_4635: SAM transporting from nucleus | NADPH [nucleus] -> NADPH [cytoplasm] | several | - | - | -
r_4640: GTP transporting into nucleus | GTP [cytoplasm] -> GTP [nucleus] | several | - | - | -
r_4641: GTP transporting from nucleus | GTP [nucleus] -> GTP [cytoplasm] | several | - | - | -
r_4642: GTP transporting into er | GTP [cytoplasm] -> GTP [endoplasmic reticulum] | several | - | - | -
r_4643: GTP transporting from er | GTP [endoplasmic reticulum] -> GTP [cytoplasm] | several | - | - | -
r_4644: GTP transporting into g | GTP [cytoplasm] -> GTP [Golgi] | several | - | - | -
r_4645: GTP transporting from g | GTP [Golgi] -> GTP [cytoplasm] | several | - | - | -
r_4646: diphosphate transporting into nucleus | diphosphate [cytoplasm] -> diphosphate [nucleus] | several | - | - | -
r_4647: diphosphate transporting from nucleus | diphosphate [nucleus] -> diphosphate [cytoplasm] | several | - | - | -
r_4648: phosphate transporting into nucleus | phosphate [cytoplasm] -> phosphate [nucleus] | several | - | - | -
r_4649: phosphate transporting from nucleus | phosphate [nucleus] -> phosphate [cytoplasm] | several | - | - | -
r_4655: GDP transporting into mitochondrion | GDP [cytoplasm] -> GDP [mitochondrion] | several | - | - | -
r_4656: GDP transporting into er | GDP [cytoplasm] -> GDP [endoplasmic reticulum] | several | - | - | -
r_4657: GDP transporting from er | GDP [endoplasmic reticulum] -> GDP [cytoplasm] | several | - | - | -
r_4658: GDP transporting into g | GDP [cytoplasm] -> GDP [Golgi] | several | - | - | -
r_4659: CMP transporting into mitochondrion | CMP [cytoplasm] -> CMP [mitochondrion] | several | - | - | -
r_4661: ADP transporting into mitochondrion | ADP [cytoplasm] -> ADP [mitochondrion] | several | - | - | -
r_4663: prenyl diphosphate transporting into mitochondrion | prenyl diphosphate [cytoplasm] -> prenyl diphosphate [mitochondrion] | several | - | - | -
r_4687: GPD FLippase | dolichyl beta-D-glucosyl phosphate [cytoplasm] -> dolichyl beta-D-glucosyl phosphate [endoplasmic reticulum] | several | - | - | -
r_4692: phospate transport | phosphate [endoplasmic reticulum] <-> phosphate [cytoplasm] | several | - | - | -
r_4695_1: fadH2 transport | FADH2 [cytoplasm] -> FADH2 [endoplasmic reticulum] | several | - | FLC1 [YPL221W] | -
r_4695_2: fadH2 transport | FADH2 [cytoplasm] -> FADH2 [endoplasmic reticulum] | several | - | FLC2 [YAL053W] | -
r_4696: fad transport | FAD [endoplasmic reticulum] -> FAD [cytoplasm] | several | - | - | -
r_4700: transport_h2o2 from c to er | hydrogen peroxide [endoplasmic reticulum] <-> hydrogen peroxide [cytoplasm] | several | - | - | -
r_4703: GPI-anchor assembly | 6-(alpha-D-glucosaminyl)-1-phosphatidyl-1D-myo-inositol [cytoplasm] -> 6-(alpha-D-glucosaminyl)-1-phosphatidyl-1D-myo-inositol [endoplasmic reticulum] | several | - | - | -
r_4711: DAG(16:0,26:0) transport | diglyceride (1-26:0, 2-16:0) [endoplasmic reticulum] -> diglyceride (1-26:0, 2-16:0) [lipid particle] | several | - | - | -
r_0001_1_complex_formation | 2 YEL039C_folding [mitochondrion] + YDL174C_folding [mitochondrion] -> r_0001_1_complex [cytoplasm] | several | - | - | -
r_0001_2_complex_formation | YDL174C_folding [mitochondrion] + 2 YJR048W_folding [mitochondrion] -> r_0001_2_complex [cytoplasm] | several | - | - | -
r_0001_3_complex_formation | 2 YEL039C_folding [mitochondrion] + YEL071W_folding [cytoplasm] -> r_0001_3_complex [cytoplasm] | several | - | - | -
r_0001_4_complex_formation | 2 YJR048W_folding [mitochondrion] + YEL071W_folding [cytoplasm] -> r_0001_4_complex [cytoplasm] | several | - | - | -
r_0002_1_complex_formation | 2 YEL039C_folding [mitochondrion] + YDL178W_folding [mitochondrion] -> r_0002_1_complex [cytoplasm] | several | - | - | -
r_0002_2_complex_formation | 2 YJR048W_folding [mitochondrion] + YDL178W_folding [mitochondrion] -> r_0002_2_complex [cytoplasm] | several | - | - | -
r_0004_1_complex_formation | 2 YEL039C_folding [mitochondrion] + 4 YML054C_folding [mitochondrion] -> r_0004_1_complex [cytoplasm] | several | - | - | -
r_0004_2_complex_formation | 2 YJR048W_folding [mitochondrion] + 4 YML054C_folding [mitochondrion] -> r_0004_2_complex [cytoplasm] | several | - | - | -
r_0005_3_complex_formation | YLR342W_folding [mitochondrion] + YCR034W_folding [endoplasmic reticulum] -> r_0005_3_complex [cytoplasm] | several | - | - | -
r_0012_fwd_complex_formation | 6 YHR037W_folding [mitochondrion] -> r_0012_fwd_complex [cytoplasm] | several | - | - | -
r_0012_rvs_complex_formation | 6 YHR037W_folding [mitochondrion] -> r_0012_rvs_complex [cytoplasm] | several | - | - | -
r_0016_1_complex_formation | 2 YMR108W_folding [mitochondrion] + 2 YCL009C_folding [mitochondrion] -> r_0016_1_complex [cytoplasm] | several | - | - | -
r_0016_2_complex_formation | 2 YMR108W_folding [mitochondrion] -> r_0016_2_complex [cytoplasm] | several | - | - | -
r_0017_complex_formation | YNL256W_folding [mitochondrion] -> r_0017_complex [cytoplasm] | several | - | - | -
r_0018_1_fwd_complex_formation | YER152C_folding [nucleus] -> r_0018_1_fwd_complex [cytoplasm] | several | - | - | -
r_0018_1_rvs_complex_formation | YER152C_folding [nucleus] -> r_0018_1_rvs_complex [cytoplasm] | several | - | - | -
r_0020_1_complex_formation | YDR035W_folding [nucleus] -> r_0020_1_complex [cytoplasm] | several | - | - | -
r_0020_2_complex_formation | 2 YBR249C_folding [nucleus] -> r_0020_2_complex [cytoplasm] | several | - | - | -
r_0021_complex_formation | YML110C_folding [mitochondrion] + YDR204W_folding [mitochondrion] + YGL119W_folding [mitochondrion] + YGR255C_folding [mitochondrion] + YLR201C_folding [mitochondrion] + YOL096C_folding [mitochondrion] + YOR125C_folding [mitochondrion] -> r_0021_complex [cytoplasm] | several | - | - | -
r_0022_complex_formation | YML110C_folding [mitochondrion] + YDR204W_folding [mitochondrion] + YGL119W_folding [mitochondrion] + YGR255C_folding [mitochondrion] + YLR201C_folding [mitochondrion] + YOL096C_folding [mitochondrion] + YOR125C_folding [mitochondrion] -> r_0022_complex [cytoplasm] | several | - | - | -
r_0024_2_complex_formation | YOR108W_folding [mitochondrion] -> r_0024_2_complex [cytoplasm] | several | - | - | -
r_0026_1_complex_formation | YHR208W_folding [mitochondrion] -> r_0026_1_complex [cytoplasm] | several | - | - | -
r_0027_fwd_complex_formation | YDR234W_folding [mitochondrion] -> r_0027_fwd_complex [cytoplasm] | several | - | - | -
r_0027_rvs_complex_formation | YDR234W_folding [mitochondrion] -> r_0027_rvs_complex [cytoplasm] | several | - | - | -
r_0028_complex_formation | YPR001W_folding [mitochondrion] -> r_0028_complex [cytoplasm] | several | - | - | -
r_0030_complex_formation | YHR208W_folding [mitochondrion] -> r_0030_complex [cytoplasm] | several | - | - | -
r_0038_complex_formation | YDR487C_folding [mitochondrion] -> r_0038_complex [cytoplasm] | several | - | - | -
r_0042_1_complex_formation | 2 YBR249C_folding [nucleus] -> r_0042_1_complex [cytoplasm] | several | - | - | -
r_0042_2_complex_formation | YDR035W_folding [nucleus] -> r_0042_2_complex [cytoplasm] | several | - | - | -
r_0043_1_complex_formation | YPL252C_folding [mitochondrion] -> r_0043_1_complex [cytoplasm] | several | - | - | -
r_0043_2_complex_formation | YDR376W_folding [mitochondrion] -> r_0043_2_complex [cytoplasm] | several | - | - | -
r_0044_complex_formation | 2 YDR539W_folding [cytoplasm] + YDR538W_folding [mitochondrion] -> r_0044_complex [cytoplasm] | several | - | - | -
r_0057_complex_formation | YKR009C_folding [peroxisome] -> r_0057_complex [cytoplasm] | several | - | - | -
r_0063_complex_formation | YBR176W_folding [mitochondrion] -> r_0063_complex [cytoplasm] | several | - | - | -
r_0064_1_complex_formation | YDL080C_folding [nucleus] -> r_0064_1_complex [cytoplasm] | several | - | - | -
r_0069_complex_formation | YCR053W_folding [nucleus] -> r_0069_complex [cytoplasm] | several | - | - | -
r_0072_complex_formation | YDL080C_folding [nucleus] -> r_0072_complex [cytoplasm] | several | - | - | -
r_0076_1_complex_formation | YER037W_folding [nucleus] -> r_0076_1_complex [cytoplasm] | several | - | - | -
r_0078_1_complex_formation | YER037W_folding [nucleus] -> r_0078_1_complex [cytoplasm] | several | - | - | -
r_0080_1_complex_formation | YGL125W_folding [mitochondrion] -> r_0080_1_complex [cytoplasm] | several | - | - | -
r_0081_complex_formation | 2 YDR232W_folding [mitochondrion] -> r_0081_complex [cytoplasm] | several | - | - | -
r_0084_complex_formation | YER183C_folding [mitochondrion] -> r_0084_complex [cytoplasm] | several | - | - | -
r_0096_complex_formation | YLR355C_folding [mitochondrion] -> r_0096_complex [cytoplasm] | several | - | - | -
r_0097_1_complex_formation | 2 YMR108W_folding [mitochondrion] + 2 YCL009C_folding [mitochondrion] -> r_0097_1_complex [cytoplasm] | several | - | - | -
r_0097_2_complex_formation | 2 YMR108W_folding [mitochondrion] -> r_0097_2_complex [cytoplasm] | several | - | - | -
r_0099_fwd_complex_formation | YKL192C_folding [mitochondrion] -> r_0099_fwd_complex [cytoplasm] | several | - | - | -
r_0099_rvs_complex_formation | YKL192C_folding [mitochondrion] -> r_0099_rvs_complex [cytoplasm] | several | - | - | -
r_0100_complex_formation | 2 YIL160C_folding [mitochondrion] -> r_0100_complex [cytoplasm] | several | - | - | -
r_0101_complex_formation | 2 YIL160C_folding [mitochondrion] -> r_0101_complex [cytoplasm] | several | - | - | -
r_0102_complex_formation | 2 YIL160C_folding [mitochondrion] -> r_0102_complex [cytoplasm] | several | - | - | -
r_0105_complex_formation | 2 YIL160C_folding [mitochondrion] -> r_0105_complex [cytoplasm] | several | - | - | -
r_0106_complex_formation | 2 YIL160C_folding [mitochondrion] -> r_0106_complex [cytoplasm] | several | - | - | -
r_0107_complex_formation | 2 YIL160C_folding [mitochondrion] -> r_0107_complex [cytoplasm] | several | - | - | -
r_0108_complex_formation | 2 YMR207C_folding [mitochondrion] -> r_0108_complex [cytoplasm] | several | - | - | -
r_0115_complex_formation | 4 YER069W_folding [mitochondrion] -> r_0115_complex [cytoplasm] | several | - | - | -
r_0116_3_complex_formation | YBR092C_folding [endoplasmic reticulum] -> r_0116_3_complex [cytoplasm] | several | - | - | -
r_0118_complex_formation | YOL140W_folding [mitochondrion] -> r_0118_complex [cytoplasm] | several | - | - | -
r_0119_complex_formation | YPL148C_folding [mitochondrion] -> r_0119_complex [cytoplasm] | several | - | - | -
r_0120_complex_formation | YGL205W_folding [peroxisome] -> r_0120_complex [cytoplasm] | several | - | - | -
r_0121_complex_formation | YGL205W_folding [peroxisome] -> r_0121_complex [cytoplasm] | several | - | - | -
r_0122_complex_formation | YGL205W_folding [peroxisome] -> r_0122_complex [cytoplasm] | several | - | - | -
r_0123_complex_formation | YGL205W_folding [peroxisome] -> r_0123_complex [cytoplasm] | several | - | - | -
r_0124_complex_formation | YGL205W_folding [peroxisome] -> r_0124_complex [cytoplasm] | several | - | - | -
r_0125_complex_formation | YGL205W_folding [peroxisome] -> r_0125_complex [cytoplasm] | several | - | - | -
r_0142_complex_formation | YJR105W_folding [nucleus] -> r_0142_complex [cytoplasm] | several | - | - | -
r_0145_complex_formation | YOL052C_folding [nucleus] -> r_0145_complex [cytoplasm] | several | - | - | -
r_0149_complex_formation | YER170W_folding [mitochondrion] -> r_0149_complex [cytoplasm] | several | - | - | -
r_0150_fwd_complex_formation | YER170W_folding [mitochondrion] -> r_0150_fwd_complex [cytoplasm] | several | - | - | -
r_0150_rvs_complex_formation | YER170W_folding [mitochondrion] -> r_0150_rvs_complex [cytoplasm] | several | - | - | -
r_0155_complex_formation | YGR247W_folding [Golgi] -> r_0155_complex [cytoplasm] | several | - | - | -
r_0156_complex_formation | 2 YFL030W_folding [mitochondrion] -> r_0156_complex [cytoplasm] | several | - | - | -
r_0158_2_complex_formation | YOR377W_folding [endoplasmic reticulum] -> r_0158_2_complex [cytoplasm] | several | - | - | -
r_0159_2_complex_formation | YOR377W_folding [endoplasmic reticulum] -> r_0159_2_complex [cytoplasm] | several | - | - | -
r_0160_2_complex_formation | YOR377W_folding [endoplasmic reticulum] -> r_0160_2_complex [cytoplasm] | several | - | - | -
r_0161_2_complex_formation | YOR377W_folding [endoplasmic reticulum] -> r_0161_2_complex [cytoplasm] | several | - | - | -
r_0162_2_complex_formation | YOR377W_folding [endoplasmic reticulum] -> r_0162_2_complex [cytoplasm] | several | - | - | -
r_0165_1_complex_formation | YGL256W_folding [mitochondrion] -> r_0165_1_complex [cytoplasm] | several | - | - | -
r_0165_2_complex_formation | YMR083W_folding [mitochondrion] -> r_0165_2_complex [cytoplasm] | several | - | - | -
r_0166_1_complex_formation | 4 YBR145W_folding [nucleus] -> r_0166_1_complex [cytoplasm] | several | - | - | -
r_0167_1_complex_formation | YGL256W_folding [mitochondrion] -> r_0167_1_complex [cytoplasm] | several | - | - | -
r_0167_2_complex_formation | YMR083W_folding [mitochondrion] -> r_0167_2_complex [cytoplasm] | several | - | - | -
r_0169_1_complex_formation | 4 YBR145W_folding [nucleus] -> r_0169_1_complex [cytoplasm] | several | - | - | -
r_0170_1_complex_formation | YGL256W_folding [mitochondrion] -> r_0170_1_complex [cytoplasm] | several | - | - | -
r_0170_2_complex_formation | YMR083W_folding [mitochondrion] -> r_0170_2_complex [cytoplasm] | several | - | - | -
r_0172_1_complex_formation | YMR110C_folding [mitochondrion] -> r_0172_1_complex [cytoplasm] | several | - | - | -
r_0174_complex_formation | YOR374W_folding [mitochondrion] -> r_0174_complex [cytoplasm] | several | - | - | -
r_0175_1_complex_formation | YER073W_folding [mitochondrion] -> r_0175_1_complex [cytoplasm] | several | - | - | -
r_0175_2_complex_formation | YOR374W_folding [mitochondrion] -> r_0175_2_complex [cytoplasm] | several | - | - | -
r_0176_complex_formation | YOR374W_folding [mitochondrion] -> r_0176_complex [cytoplasm] | several | - | - | -
r_0178_1_complex_formation | YER073W_folding [mitochondrion] -> r_0178_1_complex [cytoplasm] | several | - | - | -
r_0178_2_complex_formation | YOR374W_folding [mitochondrion] -> r_0178_2_complex [cytoplasm] | several | - | - | -
r_0179_1_complex_formation | 4 YBR145W_folding [nucleus] -> r_0179_1_complex [cytoplasm] | several | - | - | -
r_0180_1_complex_formation | YGL256W_folding [mitochondrion] -> r_0180_1_complex [cytoplasm] | several | - | - | -
r_0180_2_complex_formation | YMR083W_folding [mitochondrion] -> r_0180_2_complex [cytoplasm] | several | - | - | -
r_0182_1_complex_formation | 4 YBR145W_folding [nucleus] -> r_0182_1_complex [cytoplasm] | several | - | - | -
r_0183_1_complex_formation | YGL256W_folding [mitochondrion] -> r_0183_1_complex [cytoplasm] | several | - | - | -
r_0183_2_complex_formation | YMR083W_folding [mitochondrion] -> r_0183_2_complex [cytoplasm] | several | - | - | -
r_0186_1_complex_formation | 4 YBR145W_folding [nucleus] -> r_0186_1_complex [cytoplasm] | several | - | - | -
r_0187_1_complex_formation | YGL256W_folding [mitochondrion] -> r_0187_1_complex [cytoplasm] | several | - | - | -
r_0187_2_complex_formation | YMR083W_folding [mitochondrion] -> r_0187_2_complex [cytoplasm] | several | - | - | -
r_0192_6_complex_formation | YNL029C_folding [endoplasmic reticulum] -> r_0192_6_complex [cytoplasm] | several | - | - | -
r_0198_2_complex_formation | YGR287C_folding [mitochondrion] -> r_0198_2_complex [cytoplasm] | several | - | - | -
r_0199_2_complex_formation | YMR293C_folding [mitochondrion] -> r_0199_2_complex [cytoplasm] | several | - | - | -
r_0201_complex_formation | YOR374W_folding [mitochondrion] -> r_0201_complex [cytoplasm] | several | - | - | -
r_0202_complex_formation | YDR354W_folding [nucleus] -> r_0202_complex [cytoplasm] | several | - | - | -
r_0206_complex_formation | YPL111W_folding [nucleus] -> r_0206_complex [cytoplasm] | several | - | - | -
r_0210_complex_formation | YHR091C_folding [mitochondrion] -> r_0210_complex [cytoplasm] | several | - | - | -
r_0213_complex_formation | YCR024C_folding [mitochondrion] -> r_0213_complex [cytoplasm] | several | - | - | -
r_0217_complex_formation | YKL106W_folding [mitochondrion] -> r_0217_complex [cytoplasm] | several | - | - | -
r_0221_complex_formation | YPL104W_folding [mitochondrion] -> r_0221_complex [cytoplasm] | several | - | - | -
r_0222_complex_formation | YDR530C_folding [nucleus] -> r_0222_complex [cytoplasm] | several | - | - | -
r_0223_complex_formation | YCL050C_folding [nucleus] -> r_0223_complex [cytoplasm] | several | - | - | -
r_0224_complex_formation | YCL050C_folding [nucleus] -> r_0224_complex [cytoplasm] | several | - | - | -
r_0229_fwd_complex_formation | YGR286C_folding [mitochondrion] -> r_0229_fwd_complex [cytoplasm] | several | - | - | -
r_0229_rvs_complex_formation | YGR286C_folding [mitochondrion] -> r_0229_rvs_complex [cytoplasm] | several | - | - | -
r_0231_complex_formation | YNL280C_folding [endoplasmic reticulum] -> r_0231_complex [cytoplasm] | several | - | - | -
r_0233_complex_formation | YMR015C_folding [endoplasmic reticulum] -> r_0233_complex [cytoplasm] | several | - | - | -
r_0244_complex_formation | YGL012W_folding [endoplasmic reticulum] -> r_0244_complex [cytoplasm] | several | - | - | -
r_0252_1_complex_formation | YAR035W_folding [mitochondrion] -> r_0252_1_complex [cytoplasm] | several | - | - | -
r_0253_complex_formation | YML042W_folding [mitochondrion] -> r_0253_complex [cytoplasm] | several | - | - | -
r_0254_complex_formation | YML042W_folding [mitochondrion] -> r_0254_complex [cytoplasm] | several | - | - | -
r_0256_complex_formation | 4 YDR256C_folding [mitochondrion] -> r_0256_complex [cytoplasm] | several | - | - | -
r_0278_complex_formation | 2 YPR060C_folding [nucleus] -> r_0278_complex [cytoplasm] | several | - | - | -
r_0281_2_complex_formation | YMR101C_folding [lipid particle] -> r_0281_2_complex [cytoplasm] | several | - | - | -
r_0282_2_complex_formation | YMR101C_folding [lipid particle] -> r_0282_2_complex [cytoplasm] | several | - | - | -
r_0283_2_complex_formation | YMR101C_folding [lipid particle] -> r_0283_2_complex [cytoplasm] | several | - | - | -
r_0284_2_complex_formation | YMR101C_folding [lipid particle] -> r_0284_2_complex [cytoplasm] | several | - | - | -
r_0285_2_complex_formation | YMR101C_folding [lipid particle] -> r_0285_2_complex [cytoplasm] | several | - | - | -
r_0286_2_complex_formation | YMR101C_folding [lipid particle] -> r_0286_2_complex [cytoplasm] | several | - | - | -
r_0287_2_complex_formation | YMR101C_folding [lipid particle] -> r_0287_2_complex [cytoplasm] | several | - | - | -
r_0288_2_complex_formation | YMR101C_folding [lipid particle] -> r_0288_2_complex [cytoplasm] | several | - | - | -
r_0289_2_complex_formation | YMR101C_folding [lipid particle] -> r_0289_2_complex [cytoplasm] | several | - | - | -
r_0290_2_complex_formation | YMR101C_folding [lipid particle] -> r_0290_2_complex [cytoplasm] | several | - | - | -
r_0291_2_complex_formation | YMR101C_folding [lipid particle] -> r_0291_2_complex [cytoplasm] | several | - | - | -
r_0292_2_complex_formation | YMR101C_folding [lipid particle] -> r_0292_2_complex [cytoplasm] | several | - | - | -
r_0293_2_complex_formation | YMR101C_folding [lipid particle] -> r_0293_2_complex [cytoplasm] | several | - | - | -
r_0294_2_fwd_complex_formation | YMR101C_folding [lipid particle] -> r_0294_2_fwd_complex [cytoplasm] | several | - | - | -
r_0294_2_rvs_complex_formation | YMR101C_folding [lipid particle] -> r_0294_2_rvs_complex [cytoplasm] | several | - | - | -
r_0295_2_fwd_complex_formation | YMR101C_folding [lipid particle] -> r_0295_2_fwd_complex [cytoplasm] | several | - | - | -
r_0295_2_rvs_complex_formation | YMR101C_folding [lipid particle] -> r_0295_2_rvs_complex [cytoplasm] | several | - | - | -
r_0296_2_complex_formation | YMR101C_folding [lipid particle] -> r_0296_2_complex [cytoplasm] | several | - | - | -
r_0297_2_complex_formation | YMR101C_folding [lipid particle] -> r_0297_2_complex [cytoplasm] | several | - | - | -
r_0298_2_complex_formation | YMR101C_folding [lipid particle] -> r_0298_2_complex [cytoplasm] | several | - | - | -
r_0299_2_complex_formation | YMR101C_folding [lipid particle] -> r_0299_2_complex [cytoplasm] | several | - | - | -
r_0300_1_complex_formation | YNR001C_folding [mitochondrion] -> r_0300_1_complex [cytoplasm] | several | - | - | -
r_0300_2_complex_formation | YPR001W_folding [mitochondrion] -> r_0300_2_complex [cytoplasm] | several | - | - | -
r_0306_1_complex_formation | YBL039C_folding [vacuole] -> r_0306_1_complex [cytoplasm] | several | - | - | -
r_0307_1_complex_formation | YBL039C_folding [vacuole] -> r_0307_1_complex [cytoplasm] | several | - | - | -
r_0314_complex_formation | 4 YLR245C_folding [nucleus] -> r_0314_complex [cytoplasm] | several | - | - | -
r_0318_complex_formation | 2 YPR062W_folding [nucleus] -> r_0318_complex [cytoplasm] | several | - | - | -
r_0319_fwd_complex_formation | YML086C_folding [mitochondrion] -> r_0319_fwd_complex [cytoplasm] | several | - | - | -
r_0319_rvs_complex_formation | YML086C_folding [mitochondrion] -> r_0319_rvs_complex [cytoplasm] | several | - | - | -
r_0329_complex_formation | 4 YLR245C_folding [nucleus] -> r_0329_complex [cytoplasm] | several | - | - | -
r_0330_fwd_complex_formation | 2 YDR454C_folding [nucleus] -> r_0330_fwd_complex [cytoplasm] | several | - | - | -
r_0330_rvs_complex_formation | 2 YDR454C_folding [nucleus] -> r_0330_rvs_complex [cytoplasm] | several | - | - | -
r_0334_complex_formation | YDR196C_folding [endoplasmic reticulum] -> r_0334_complex [cytoplasm] | several | - | - | -
r_0347_complex_formation | YNL256W_folding [mitochondrion] -> r_0347_complex [cytoplasm] | several | - | - | -
r_0349_fwd_complex_formation | YLR420W_folding [nucleus] -> r_0349_fwd_complex [cytoplasm] | several | - | - | -
r_0349_rvs_complex_formation | YLR420W_folding [nucleus] -> r_0349_rvs_complex [cytoplasm] | several | - | - | -
r_0350_complex_formation | YNL256W_folding [mitochondrion] -> r_0350_complex [cytoplasm] | several | - | - | -
r_0351_complex_formation | YNL256W_folding [mitochondrion] -> r_0351_complex [cytoplasm] | several | - | - | -
r_0352_complex_formation | YJR016C_folding [mitochondrion] -> r_0352_complex [cytoplasm] | several | - | - | -
r_0353_complex_formation | YJR016C_folding [mitochondrion] -> r_0353_complex [cytoplasm] | several | - | - | -
r_0363_complex_formation | 2 YJR057W_folding [nucleus] -> r_0363_complex [cytoplasm] | several | - | - | -
r_0364_2_complex_formation | 3 YBR252W_folding [nucleus] -> r_0364_2_complex [cytoplasm] | several | - | - | -
r_0436_complex_formation | 2 YOR176W_folding [mitochondrion] -> r_0436_complex [cytoplasm] | several | - | - | -
r_0437_1_complex_formation | 2 YEL039C_folding [mitochondrion] + YKR066C_folding [mitochondrion] -> r_0437_1_complex [cytoplasm] | several | - | - | -
r_0437_2_complex_formation | 2 YJR048W_folding [mitochondrion] + YKR066C_folding [mitochondrion] -> r_0437_2_complex [cytoplasm] | several | - | - | -
r_0447_fwd_complex_formation | YBR084W_folding [mitochondrion] -> r_0447_fwd_complex [cytoplasm] | several | - | - | -
r_0447_rvs_complex_formation | YBR084W_folding [mitochondrion] -> r_0447_rvs_complex [cytoplasm] | several | - | - | -
r_0470_complex_formation | YDL215C_folding [mitochondrion] -> r_0470_complex [cytoplasm] | several | - | - | -
r_0471_1_complex_formation | YAL062W_folding [nucleus] -> r_0471_1_complex [cytoplasm] | several | - | - | -
r_0471_2_complex_formation | YOR375C_folding [nucleus] -> r_0471_2_complex [cytoplasm] | several | - | - | -
r_0472_complex_formation | YDL171C_folding [mitochondrion] -> r_0472_complex [cytoplasm] | several | - | - | -
r_0473_complex_formation | 2 YOR323C_folding [nucleus] -> r_0473_complex [cytoplasm] | several | - | - | -
r_0480_complex_formation | YOL033W_folding [mitochondrion] -> r_0480_complex [cytoplasm] | several | - | - | -
r_0483_2_fwd_complex_formation | YBR244W_folding [nucleus] -> r_0483_2_fwd_complex [cytoplasm] | several | - | - | -
r_0483_2_rvs_complex_formation | YBR244W_folding [nucleus] -> r_0483_2_rvs_complex [cytoplasm] | several | - | - | -
r_0483_6_fwd_complex_formation | YKL026C_folding [mitochondrion] -> r_0483_6_fwd_complex [cytoplasm] | several | - | - | -
r_0483_6_rvs_complex_formation | YKL026C_folding [mitochondrion] -> r_0483_6_rvs_complex [cytoplasm] | several | - | - | -
r_0484_fwd_complex_formation | YPL059W_folding [mitochondrion] -> r_0484_fwd_complex [cytoplasm] | several | - | - | -
r_0484_rvs_complex_formation | YPL059W_folding [mitochondrion] -> r_0484_rvs_complex [cytoplasm] | several | - | - | -
r_0490_complex_formation | YIL155C_folding [mitochondrion] -> r_0490_complex [cytoplasm] | several | - | - | -
r_0499_complex_formation | YDR408C_folding [nucleus] -> r_0499_complex [cytoplasm] | several | - | - | -
r_0503_fwd_complex_formation | YBR263W_folding [mitochondrion] -> r_0503_fwd_complex [cytoplasm] | several | - | - | -
r_0503_rvs_complex_formation | YBR263W_folding [mitochondrion] -> r_0503_rvs_complex [cytoplasm] | several | - | - | -
r_0524_complex_formation | YGR267C_folding [nucleus] -> r_0524_complex [cytoplasm] | several | - | - | -
r_0525_complex_formation | YBL033C_folding [nucleus] -> r_0525_complex [cytoplasm] | several | - | - | -
r_0528_complex_formation | 2 YDR454C_folding [nucleus] -> r_0528_complex [cytoplasm] | several | - | - | -
r_0529_fwd_complex_formation | 2 YDR454C_folding [nucleus] -> r_0529_fwd_complex [cytoplasm] | several | - | - | -
r_0529_rvs_complex_formation | 2 YDR454C_folding [nucleus] -> r_0529_rvs_complex [cytoplasm] | several | - | - | -
r_0530_1_complex_formation | YER141W_folding [mitochondrion] -> r_0530_1_complex [cytoplasm] | several | - | - | -
r_0530_2_complex_formation | YPL252C_folding [mitochondrion] + YDR376W_folding [mitochondrion] -> r_0530_2_complex [cytoplasm] | several | - | - | -
r_0531_complex_formation | YPL172C_folding [mitochondrion] -> r_0531_complex [cytoplasm] | several | - | - | -
r_0532_complex_formation | YML110C_folding [mitochondrion] + YDR204W_folding [mitochondrion] + YGL119W_folding [mitochondrion] + YGR255C_folding [mitochondrion] + YLR201C_folding [mitochondrion] + YOL096C_folding [mitochondrion] + YOR125C_folding [mitochondrion] -> r_0532_complex [cytoplasm] | several | - | - | -
r_0533_3_complex_formation | YGL253W_folding [nucleus] -> r_0533_3_complex [cytoplasm] | several | - | - | -
r_0534_4_complex_formation | YGL253W_folding [nucleus] -> r_0534_4_complex [cytoplasm] | several | - | - | -
r_0535_3_complex_formation | YGL253W_folding [nucleus] -> r_0535_3_complex [cytoplasm] | several | - | - | -
r_0541_complex_formation | 2 YBR034C_folding [nucleus] -> r_0541_complex [cytoplasm] | several | - | - | -
r_0542_1_fwd_complex_formation | YJL200C_folding [mitochondrion] -> r_0542_1_fwd_complex [cytoplasm] | several | - | - | -
r_0542_1_rvs_complex_formation | YJL200C_folding [mitochondrion] -> r_0542_1_rvs_complex [cytoplasm] | several | - | - | -
r_0542_2_fwd_complex_formation | YDR234W_folding [mitochondrion] -> r_0542_2_fwd_complex [cytoplasm] | several | - | - | -
r_0542_2_rvs_complex_formation | YDR234W_folding [mitochondrion] -> r_0542_2_rvs_complex [cytoplasm] | several | - | - | -
r_0543_1_complex_formation | YDL131W_folding [mitochondrion] -> r_0543_1_complex [cytoplasm] | several | - | - | -
r_0545_complex_formation | YIL094C_folding [mitochondrion] -> r_0545_complex [cytoplasm] | several | - | - | -
r_0546_complex_formation | 2 YJR139C_folding [nucleus] -> r_0546_complex [cytoplasm] | several | - | - | -
r_0547_complex_formation | 2 YJR139C_folding [nucleus] -> r_0547_complex [cytoplasm] | several | - | - | -
r_0554_complex_formation | YOR040W_folding [mitochondrion] -> r_0554_complex [cytoplasm] | several | - | - | -
r_0555_complex_formation | YNR041C_folding [mitochondrion] -> r_0555_complex [cytoplasm] | several | - | - | -
r_0557_complex_formation | YDL205C_folding [nucleus] -> r_0557_complex [cytoplasm] | several | - | - | -
r_0559_complex_formation | YML126C_folding [nucleus] -> r_0559_complex [cytoplasm] | several | - | - | -
r_0560_complex_formation | YML126C_folding [nucleus] -> r_0560_complex [cytoplasm] | several | - | - | -
r_0569_complex_formation | YMR267W_folding [mitochondrion] -> r_0569_complex [cytoplasm] | several | - | - | -
r_0571_complex_formation | YDR315C_folding [nucleus] -> r_0571_complex [cytoplasm] | several | - | - | -
r_0572_complex_formation | YDR173C_folding [nucleus] -> r_0572_complex [cytoplasm] | several | - | - | -
r_0573_complex_formation | YDR173C_folding [nucleus] -> r_0573_complex [cytoplasm] | several | - | - | -
r_0574_complex_formation | YDR173C_folding [nucleus] -> r_0574_complex [cytoplasm] | several | - | - | -
r_0575_complex_formation | YDR173C_folding [nucleus] -> r_0575_complex [cytoplasm] | several | - | - | -
r_0658_complex_formation | 4 YNL037C_folding [mitochondrion] + 4 YOR136W_folding [mitochondrion] -> r_0658_complex [cytoplasm] | several | - | - | -
r_0664_fwd_complex_formation | YHR208W_folding [mitochondrion] -> r_0664_fwd_complex [cytoplasm] | several | - | - | -
r_0664_rvs_complex_formation | YHR208W_folding [mitochondrion] -> r_0664_rvs_complex [cytoplasm] | several | - | - | -
r_0666_complex_formation | YPL040C_folding [mitochondrion] -> r_0666_complex [cytoplasm] | several | - | - | -
r_0668_fwd_complex_formation | YGR244C_folding [mitochondrion] + YOR142W_folding [mitochondrion] -> r_0668_fwd_complex [cytoplasm] | several | - | - | -
r_0668_rvs_complex_formation | YGR244C_folding [mitochondrion] + YOR142W_folding [mitochondrion] -> r_0668_rvs_complex [cytoplasm] | several | - | - | -